L-methionine biosynthesis IV (archaea) in Eubacterium limosum
Subsystem of Generated by homology with MetaCyc database (JunGeng/Microbiota-D3), a genome-scale metabolic model of Eubacterium limosum. It holds 4 reactions and 5 genes.

1. aspartate kinase;aspartokinase (ASPARTATEKIN-RXN), EC 2.7.2.4
   ATP + L-aspartate → ADP + L-aspartyl-4-phosphate  (system)
   Genes: B2M23_RS13965 [WP_013381440.1] or B2M23_RS10310 [WP_038352589.1]

2. aspartate semialdehyde dehydrogenase;aspartate-beta-semialdehyde dehydrogenase;aspartate-semialdehyde dehydrogenase (ASPARTATE-SEMIALDEHYDE-DEHYDROGENASE-RXN), EC 1.2.1.11
   L-aspartate 4-semialdehyde + NADP+ + phosphate ⇌ L-aspartyl-4-phosphate + NADPH + H+  (system)
   Genes: B2M23_RS10330 [WP_038352585.1]

3. L-aspartate semialdehyde sulfurtransferase (RXN-19380)
   hydrogen sulfide + L-aspartate 4-semialdehyde + 2 H+ + 2 Reduced-ferredoxins → L-homocysteine + 2 Oxidized-ferredoxins + H2O  (system)
   Genes: B2M23_RS08205 [WP_038353148.1]
   Evidence: PMID 25938369

4. cob(I)alamin-dependent methionine synthase (HOMOCYSMETB12-RXN), EC 2.1.1.13
   5-METHYL-THF-GLU-N + L-homocysteine → L-methionine + H4PteGlun  (system)
   Genes: B2M23_RS08220 [WP_038352917.1]